dehydro-D-arabinono-1,4-lactone biosynthesis in an organism or community that the file does not name
Subsystem of Prokaryote_Universal (emmamglass/reconstructor), a genome-scale metabolic model of an organism or community that the file does not name. It holds 14 reactions.
The model file names no subsystems; reactions are grouped by the subsystem or pathway that their identifiers have in BiGG, VMH, KEGG or MetaCyc, so a group may be only a fragment of its pathway.

- aldehydo-D-arabinose + NAD(P)+ ⇌ H+ + D-Arabinono-1,4-lactone + NADH-P-OR-NOP in the cytosol. D-arabinose 1-dehydrogenase [NAD(P)+] (EC 1.1.1.117), no gene assigned.
- O2 + D-Arabinono-1,4-lactone → H2O2 + H+ + Dehydro-D-arabinono-1,4-lactone in the cytosol. D-Arabinono-1,4-lactone:oxygen oxidoreductase (EC 1.1.3.37), no gene assigned.
- NAD + aldehydo-D-arabinose ⇌ NADH + H+ + D-Arabinono-1,4-lactone in the cytosol. D-Arabinose:Nad+ 1-Oxidoreductase (EC 1.1.1.116), no gene assigned.
- NADP + beta-D-arabinofuranose ⇌ NADPH + H+ + D-Arabinono-1,4-lactone in the cytosol. D-arabinose 1-dehydrogenase [NAD(P)+] (EC 1.1.1.117), no gene assigned.
- NAD + beta-D-arabinofuranose ⇌ NADH + H+ + D-Arabinono-1,4-lactone in the cytosol. D-arabinose 1-dehydrogenase [NAD(P)+] (EC 1.1.1.117), no gene assigned.
- NADP + alpha-D-arabinofuranose ⇌ NADPH + H+ + D-Arabinono-1,4-lactone in the cytosol. D-arabinose 1-dehydrogenase [NAD(P)+] (EC 1.1.1.117), no gene assigned.
- NAD + alpha-D-arabinofuranose ⇌ NADH + H+ + D-Arabinono-1,4-lactone in the cytosol. D-arabinose 1-dehydrogenase [NAD(P)+] (EC 1.1.1.117), no gene assigned.
- NADP + alpha-D-arabinopyranose ⇌ NADPH + H+ + D-Arabinono-1,4-lactone in the cytosol. D-arabinose 1-dehydrogenase [NAD(P)+] (EC 1.1.1.117), no gene assigned.
- NAD + alpha-D-arabinopyranose ⇌ NADH + H+ + D-Arabinono-1,4-lactone in the cytosol. D-arabinose 1-dehydrogenase [NAD(P)+] (EC 1.1.1.117), no gene assigned.
- NADP + beta-D-arabinopyranose ⇌ NADPH + H+ + D-Arabinono-1,4-lactone in the cytosol. D-arabinose 1-dehydrogenase [NAD(P)+] (EC 1.1.1.117), no gene assigned.
- NAD + beta-D-arabinopyranose ⇌ NADH + H+ + D-Arabinono-1,4-lactone in the cytosol. D-arabinose 1-dehydrogenase [NAD(P)+] (EC 1.1.1.117), no gene assigned.
- O2 + D-Arabinono-1,4-lactone → H2O2 + H+ + Dehydro-D-arabinono-1,4-lactone in the cytosol. 1.1.3.37-RXN, no gene assigned.
- NAD + D-arabinofuranose ⇌ NADH + H+ + D-Arabinono-1,4-lactone in the cytosol. rxn40775_c (EC 1.1.1.116), no gene assigned.
- NAD(P)+ + D-arabinofuranose ⇌ H+ + D-Arabinono-1,4-lactone + NADH-P-OR-NOP in the cytosol. rxn44521_c (EC 1.1.1.117), no gene assigned.